One subsystem of filtered-Reactions.tbl (DriesClose/Validation-PaRMMoSaHN), a genome-scale metabolic model of an organism or community that the file does not name: 8 reactions and 6 genes.

reaction | equation | compartment | EC | gene rule | PMID
Propanoyl-CoA:carbon-dioxide ligase (ADP-forming) | ATP + H2CO3 + Propionyl-CoA → H+ + ADP + Phosphate + D-methylmalonyl-CoA | cytosol | 6.4.1.3 | KMAKEL_21545 | -
(S)-3-Hydroxybutanoyl-CoA hydro-lyase | (S)-3-Hydroxybutyryl-CoA ⇌ H2O + Crotonyl-CoA | cytosol | 4.2.1.150 | - | -
(3R)-3-Hydroxybutanoyl-CoA hydro-lyase | (R)-3-Hydroxybutanoyl-CoA ⇌ H2O + Crotonyl-CoA | cytosol | 4.2.1.150 | - | -
rxn03874 | H+ + H2O + Crotonyl-CoA ⇌ 3-Hydroxybutanoyl-CoA | cytosol | 4.2.1.150 | - | -
Acetyl-CoA carbon-dioxide ligase | Acetyl-CoA + carboxybiotin → Malonyl-CoA + BIOT | cytosol | 2.1.3.15 | KMAKEL_15500 or KMAKEL_19625 | -
butanoyl-CoA:carbon-dioxide ligase (ADP-forming) | 4 H+ + ATP + H2CO3 + Butyryl-CoA → ADP + Phosphate + Ethylmalonyl-CoA | cytosol | 6.4.1.3 | KMAKEL_21545 | -
biotin-carboxyl-carrier-protein:carbon-dioxide ligase (ADP-forming) | ATP + H2CO3 + Holo-[carboxylase] → H+ + ADP + Phosphate + Carboxybiotin-carboxyl-carrier protein | cytosol | 6.3.4.14 | KMAKEL_01430 or KMAKEL_15495 or KMAKEL_19630 | -
Acetyl-CoA:carbon-dioxide ligase (ADP-forming) | Acetyl-CoA + Carboxybiotin-carboxyl-carrier protein → Malonyl-CoA + Holo-[carboxylase] | cytosol | 2.1.3.15 | KMAKEL_15500 or KMAKEL_19625 | -

Genes: KMAKEL_21545, KMAKEL_15500, KMAKEL_19625, KMAKEL_01430, KMAKEL_15495, KMAKEL_19630

Subsystem: 3-hydroxypropanoate/4-hydroxybutanate cycle